One subsystem of KBase model GCF_000025845.1, a genome-scale metabolic model of Mycoplasma crocodyli MP145: 5 reactions.
The model file names no subsystems; reactions are grouped by the subsystem or pathway that their identifiers have in BiGG, VMH, KEGG or MetaCyc, so a group may be only a fragment of its pathway.

- L-2-Amino-6-oxopimelate => H2O + H+ + tetrahydrodipicolinate in the cytosol. rxn03012 (EC 3.5.99.-), no gene assigned.
- H+ + meso-2,6-Diaminopimelate => CO2 + L-Lysine in the cytosol. meso-2,6-diaminoheptanedioate carboxy-lyase (L-lysine-forming) (EC 4.1.1.20), no gene assigned.
- NADPH + H+ + Dihydrodipicolinate => NADP + tetrahydrodipicolinate in the cytosol. 2,3,4,5-Tetrahydrodipicolinate:NADP+ oxidoreductase (EC 1.3.1.26), no gene assigned.
- ATP + meso-2,6-Diaminopimelate + UDP-N-acetylmuramoyl-L-alanyl-D-glutamate => ADP + Phosphate + H+ + UDP-N-acetylmuramoyl-L-alanyl-D-gamma-glutamyl-meso-2-6-diaminopimelate in the cytosol. UDP-N-acetylmuramoyl-L-alanyl-D-glutamate:(L)-meso-2,6-diaminoheptanedioate gamma-ligase (ADP-forming) (EC 6.3.2.13), no gene assigned.
- ATP + Ala-Ala + UDP-N-acetylmuramoyl-L-alanyl-D-gamma-glutamyl-meso-2-6-diaminopimelate => ADP + Phosphate + H+ + UDP-N-acetylmuramoyl-L-alanyl-D-glutamyl-6-carboxy-L-lysyl-D-alanyl- D-alanine in the cytosol. UDP-N-acetylmuramoyl-L-alanyl-D-glutamyl-meso-2,6-diaminoheptanedioate:D-alanyl-D-alanine ligase(ADP-forming) (EC 6.3.2.10, 6.3.2.15), no gene assigned.

Subsystem: Lysine biosynthesis